Amino sugar and nucleotide sugar metabolism in Eubacterium rectale (strain ATCC 33656 / VPI 0990)
Subsystem of Path2Models BMID000000140295, a genome-scale metabolic model of Eubacterium rectale (strain ATCC 33656 / VPI 0990). It holds 27 reactions and 26 genes.
The model assigns no subsystems; reactions are grouped by the KEGG pathway of their KEGG reaction, so a group may be only a fragment of its pathway. Arrows are two-way because the pipeline did not curate directions.

- UDP-D-glucose(2-) <=> UDP-alpha-D-galactose in the intracellular. UDP-glucose 4-epimerase (EC 5.1.3.2), encoded by EUBREC_1949 or EUBREC_3245.
- alpha-D-galactose 1-phosphate(2-) + UDP-D-glucose(2-) <=> alpha-D-glucose 1-phosphate(2-) + UDP-alpha-D-galactose in the intracellular. UDP-glucose:alpha-D-galactose-1-phosphate uridylyltransferase (EC 2.7.7.12), encoded by EUBREC_1388.
- alpha-D-glucose 6-phosphate(2-) <=> alpha-D-glucose 1-phosphate(2-) in the intracellular. alpha-D-Glucose 1-phosphate 1,6-phosphomutase (EC 5.4.2.10, 5.4.2.2, 5.4.2.5, 5.4.2.6, 5.4.2.8), encoded by EUBREC_2615.
- H(+) + ATP + alpha-D-glucose 1-phosphate(2-) <=> diphosphate(3-) + ADP-D-glucose in the intracellular. ATP:alpha-D-glucose-1-phosphate adenylyltransferase (EC 2.7.7.27), encoded by EUBREC_0451 or EUBREC_0452 or EUBREC_2215 or EUBREC_2216.
- H(+) + diphosphate(3-) + UDP-N-acetyl-alpha-D-glucosamine(2-) <=> H(+) + UTP (3-) + N-acetyl-alpha-D-glucosamine 1-phosphate(2-) in the intracellular. UTP:N-acetyl-alpha-D-glucosamine-1-phosphate uridylyltransferase (EC 2.7.7.23), encoded by EUBREC_2612.
- H(+) + diphosphate(3-) + UDP-alpha-D-galactose <=> H(+) + UTP (3-) + alpha-D-galactose 1-phosphate(2-) in the intracellular. UTP:alpha-D-galactose-1-phosphate uridylyltransferase (EC 2.7.7.10), encoded by EUBREC_1388.
- H(+) + alpha-D-galactose 1-phosphate(2-) + ADP <=> ATP + D-galactopyranose in the intracellular. ATP:D-galactose 1-phosphotransferase (EC 2.7.1.6), encoded by EUBREC_1387.
- H(+) + diphosphate(3-) + CMP-N-acetyl-beta-neuraminate <=> N-acetylneuraminate + CTP(3-) in the intracellular. CTP:N-acetylneuraminate cytidylyltransferase (EC 2.7.7.43), encoded by EUBREC_3248.
- H2O + N-acetyl-alpha-D-mannosamine + phosphoenolpyruvate <=> N-acetylneuraminate + phosphate in the intracellular. phosphoenolpyruvate:N-acetyl-D-mannosamine C-(1-carboxyvinyl)transferase (phosphate-hydrolysing, 2-carboxy-2-oxoethyl-forming) (EC 2.5.1.56, 4.1.3.19), encoded by EUBREC_3247.
- H(+) + diphosphate(3-) + CMP-N-glycoloyl-beta-neuraminate(2-) <=> N-glycoloylneuraminate + CTP(3-) in the intracellular. CTP:N-glycoloylneuraminate cytidylyltransferase (EC 2.7.7.43), encoded by EUBREC_3248.
- H2O + N-acetyl-D-glucosamine 6-phosphate <=> acetate + 2-ammonio-2-deoxy-D-glucopyranose 6-phosphate(1-) in the intracellular. N-Acetyl-D-glucosamine-6-phosphate amidohydrolase (EC 3.5.1.25), encoded by EUBREC_2926.
- L-glutamine zwitterion + beta-D-fructofuranose 6-phosphate(2-) <=> 2-ammonio-2-deoxy-D-glucopyranose 6-phosphate(1-) + L-glutamate in the intracellular. L-glutamine:D-fructose-6-phosphate isomerase (deaminating) (EC 2.6.1.16), encoded by EUBREC_0825 or EUBREC_3268.
- alpha-D-glucosamine 1-phosphate(1-) <=> 2-ammonio-2-deoxy-D-glucopyranose 6-phosphate(1-) in the intracellular. D-Glucosamine 1-phosphate 1,6-phosphomutase (EC 5.4.2.10, 5.4.2.2), encoded by EUBREC_2772.
- H2O + 2-ammonio-2-deoxy-D-glucopyranose 6-phosphate(1-) <=> NH4(+) + beta-D-fructofuranose 6-phosphate(2-) in the intracellular. D-glucosamine-6-phosphate aminohydrolase (ketol isomerizing) (EC 3.5.99.6), encoded by EUBREC_3268 or EUBREC_0825.
- beta-D-fructofuranose 6-phosphate(2-) <=> alpha-D-glucose 6-phosphate(2-) in the intracellular. alpha-D-Glucose 6-phosphate ketol-isomerase (EC 5.3.1.9), encoded by EUBREC_0228.
- H(+) + alpha-D-glucose 6-phosphate(2-) + ADP <=> ATP + alpha-D-glucose in the intracellular. ATP:alpha-D-glucose 6-phosphotransferase (EC 2.7.1.1, 2.7.1.2), encoded by EUBREC_2932.
- an oligophosphate + alpha-D-glucose <=> an oligophosphate + alpha-D-glucose 6-phosphate(2-) in the intracellular. Polyphosphate:D-glucose 6-phosphotransferase (EC 2.7.1.63), encoded by EUBREC_2932.
- H(+) + ADP + beta-D-fructofuranose 6-phosphate(2-) <=> beta-D-fructofuranose + ATP in the intracellular. ATP:D-fructose 6-phosphotransferase (EC 2.7.1.1, 2.7.1.4), encoded by EUBREC_0258 or EUBREC_1413.
- 2 H(+) + 2-ammonio-2-deoxy-D-glucopyranose 6-phosphate(1-) + Protein histidine <=> 2-ammonio-2-deoxy-D-glucopyranose + Protein N(pi)-phospho-L-histidine in the intracellular. Protein-N(pai)-phosphohistidine:sugar N(pai)-phosphotransferase (EC 2.7.1.69), encoded by EUBREC_1425.
- 2 H(+) + N-acetyl-D-glucosamine 6-phosphate + Protein histidine <=> N-acetyl-D-glucosamine + Protein N(pi)-phospho-L-histidine in the intracellular. Protein-N(pai)-phosphohistidine:sugar N(pai)-phosphotransferase (EC 2.7.1.69), encoded by EUBREC_2924.
- H(+) + CoA + N-acetyl-D-glucosamine 6-phosphate <=> acetyl-CoA(4-) + 2-ammonio-2-deoxy-D-glucopyranose 6-phosphate(1-) in the intracellular. acetyl-CoA:D-glucosamine-6-phosphate N-acetyltransferase (EC 2.3.1.4), encoded by EUBREC_2926.
- UDP-N-acetyl-alpha-D-glucosamine(2-) + phosphoenolpyruvate <=> UDP-N-acetyl-3-O-(1-carboxylatovinyl)-alpha-D-glucosamine + phosphate in the intracellular. Phosphoenolpyruvate:UDP-N-acetyl-D-glucosamine 1-carboxyvinyl-transferase (EC 2.5.1.7), encoded by EUBREC_0461.
- H(+) + NADH(2-) + UDP-N-acetyl-3-O-(1-carboxylatovinyl)-alpha-D-glucosamine <=> UDP-N-acetyl-alpha-D-muramate + NAD(+) in the intracellular. UDP-N-acetylmuramate:NADP+ oxidoreductase (EC 1.1.1.158), encoded by EUBREC_0696.
- H(+) + UDP-N-acetyl-3-O-(1-carboxylatovinyl)-alpha-D-glucosamine + NADPH <=> NADP(+) + UDP-N-acetyl-alpha-D-muramate in the intracellular. UDP-N-acetylmuramate:NADP+ oxidoreductase (EC 1.1.1.158), encoded by EUBREC_0696.
- N-acetyl-D-mannosamine-6-phosphate + H2O + phosphoenolpyruvate <=> N-acetylneuraminate-9-phosphate + phosphate in the intracellular. phosphoenolpyruvate:N-acetyl-D-mannosamine-6-phosphate C-(1-carboxyvinyl)transferase (phosphate-hydrolysing, 2-carboxy-2-oxoethyl-forming) (EC 2.5.1.56, 2.5.1.57), encoded by EUBREC_3247.
- H2O + 1,4-beta-D-Xylan <=> D-xylose + 1,4-beta-D-Xylan in the intracellular. D-xylose xylohydrolase (EC 3.2.1.37), encoded by EUBREC_1042.
- H2O + Arabinan <=> L-arabinopyranose + Arabinan in the intracellular. alpha-L-arabinan arabinofuranohydrolase (EC 3.2.1.55), encoded by EUBREC_1042 or EUBREC_2454.

Genes: EUBREC_0228, EUBREC_2615, EUBREC_2932, EUBREC_0258, EUBREC_1413, EUBREC_1949, EUBREC_3245, EUBREC_1388, EUBREC_1387, EUBREC_0825, EUBREC_3268, EUBREC_1042, EUBREC_0451, EUBREC_0452, EUBREC_2215, EUBREC_2216, EUBREC_2612, EUBREC_3248, EUBREC_2926, EUBREC_2772, EUBREC_0461, EUBREC_0696, EUBREC_3247, EUBREC_1425, EUBREC_2924, EUBREC_2454